28037.232 (emmamglass/PATHGENN), a genome-scale metabolic model of Streptococcus mitis: subsystems with one or two reactions
The model file names no subsystems; reactions are grouped by the subsystem or pathway that their identifiers have in BiGG, VMH, KEGG or MetaCyc, so a group may be only a fragment of its pathway.
Gene identifiers with a prefix, such as hyz:AXW84_14840, appear to be sequence matches in KEGG and can belong to other species.

Arachidonic acid metabolism
- 2 GSH + 15(S)-HPETE → Oxidized glutathione + 15(S)-HETE + H2O in the cytosol. Glutathione: 15-HPETE oxidoreductase (EC 1.11.1.9), encoded by hyz:AXW84_14840 or std:SPPN_09920 or hyj:FHG12_14685.
- 5(S)-HPETE + 2 GSH → 5-HETE + H2O + Oxidized glutathione in the cytosol. Glutathione: 5-HPETE oxidoreductase (EC 1.11.1.9), encoded by hyz:AXW84_14840 or std:SPPN_09920 or hyj:FHG12_14685.

S-methyl-5'-thioadenosine degradation III
- 5-Methylthioadenosine + H2O + H+ ⇌ 5'-Deoxy-5'-methylthioinosine + NH3 in the cytosol. S-Methyl-5'-Thioadenosine Amidohydrolase (EC 3.5.4.31), encoded by spw:SPCG_1345 or spp:SPP_1375 or sgw:D7D53_05150.

superpathway of seleno-compound metabolism
- Selenide + O-Acetyl-L-serine ⇌ Selenocysteine + Acetate in the cytosol. O3-Acetyl-L-serine acetate-lyase (adding hydrogen sulfide) (EC 2.5.1.47), encoded by smb:smi_2060.

pyruvate fermentation to acetate and lactate I
- CoA + NAD + Pyruvate ⇌ Acetyl-CoA + NADH + CO2 in the cytosol. Pyruvate Dehydrogenase (EC 1.2.1.-, 1.2.1.M10, 1.2.4.1), encoded by sgo:SGO_1132 or sor:SOR_0987 or strn:SNAG_0996 or sne:SPN23F10660.

base-degraded thiamine salvage
- NH3 + Toxopyrimidine → (4-amino-2-methylpyrimidin-5-yl)methanaminium + H2O + H+ in the cytosol. 4-amino-5-aminomethyl-2-methylpyrimidine aminohydrolase (EC 3.5.99.2), encoded by sgw:D7D53_01850 or spn:SP_0722.

Taurine and hypotaurine metabolism
- ATP + Acetate ⇌ Acetylphosphate + ADP in the cytosol. Acetate Kinase (Ec:2.7.2.1) (EC 2.7.2.15), encoded by sgw:D7D53_08300 or achr:C2U31_11105.
- Phosphate + Acetyl-CoA ⇌ CoA + Acetylphosphate in the cytosol. Acetyl-Coa:Phosphate Acetyltransferase (EC 2.3.1.8), encoded by sgw:D7D53_03870 or fop:FNB79_15840.

molybdenum cofactor biosynthesis
- Molybdate + 5'-O-{[({[(5aR,8R,9aR)-2-amino-4-oxo-6-sulfanyl-7-sulfido-3,5,5a,8,9a,10-hexahydro-4H-pyrano[3,2-g]pteridin-8-yl]methoxy}phosphinato)oxy]phosphinato}adenosine + H+ ⇌ Mo-molybdopterin + H2O + AMP in the cytosol. Adenylyl-Molybdopterin:Molybdate Molybdate Transferase (Amp-Forming) (EC 2.10.1.1), encoded by iva:Isova_2221 or aai:AARI_04680.

Ascorbate and aldarate metabolism
- L-Ascorbate + Protein N-pros-phosphohistidine ⇌ L-Ascorbate 6-phosphate + Protein histidine in the cytosol. rxn07486 (EC 2.7.1.69), encoded by smb:smi_0221 or snm:SP70585_2124 or smb:smi_0220 or vpn:A21D_03954.
- H2O + L-Ascorbate 6-phosphate ⇌ 3-keto-L-gulonate-6-phosphate in the cytosol. L-ascorbate 6-phosphate lactonase (EC 3.1.1.-), encoded by spn:SP_2031.

Butanoate metabolism
- (2S)-2-hydroxy-2-methyl-3-oxobutanoate + H+ → (-)-acetoin + CO2 in the cytosol. (S)-2-Hydroxy-2-Methyl-3-Oxobutanoate Carboxy-Lyase (EC 4.1.1.5), encoded by snt:SPT_0882.
- Butanal + NAD + CoA ⇌ Butyryl-CoA + NADH + H+ in the cytosol. butanal dehydrogenase (EC 1.2.1.10, 1.2.1.57, 1.2.1.87), encoded by sor:SOR_0187.

Biosynthesis of type II polyketide products
- (S)-DNPA + 2 H+ ⇌ 5-Deoxodihydrokalafungin in the cytosol. rxn04527, encoded by sdv:BN159_2506.

Glycosphingolipid biosynthesis - ganglio series
- GM2 + H2O ⇌ N-Acetyl-beta-D-galactosamine + GM3 in the cytosol. N-Acetyl-D-galactosaminyl-(N-acetylneuraminyl)-D-galactosyl-D- glucosylceramide N-acetylhexosaminohydrolase (EC 3.2.1.52), encoded by smb:smi_1537 or std:SPPN_10995 or fbe:FF125_09250 or sgw:D7D53_08765 or std:SPPN_00830.

Carbon fixation in photosynthetic organisms
- D-fructose-6-phosphate + Glyceraldehyde3-phosphate ⇌ D-Xylulose5-phosphate + D-Erythrose4-phosphate in the cytosol. Transketolase, Putative (EC 2.2.1.1), encoded by sgw:D7D53_08275 or apv:Apar_0129.
- Glycerone-phosphate + D-Erythrose4-phosphate ⇌ Sedoheptulose 1,7-bisphosphate in the cytosol. Sedoheptulose 1,7-Bisphosphate D-Glyceraldehyde-3-Phosphate-Lyase (EC 4.1.2.-, 4.1.2.13), encoded by std:SPPN_03200.

cyanate degradation
- H2CO3 + H+ ⇌ H2O + CO2 in the cytosol. Carbonic acid hydro-lyase (EC 4.2.1.1), encoded by sgw:D7D53_08935 or azq:G3580_02265.

Styrene degradation
- Acrylamide + H2O → Acrylate + NH3 in the cytosol. Acrylamidase (EC 3.5.1.4), encoded by fbt:D770_25305 or vei:Veis_0353 or lagg:B0E33_10030.
- 3-Vinylcatechol + O2 → 2-Hydroxy-6-oxoocta-2,4,7-trienoate + H+ in the cytosol. rxn03704 (EC 1.13.11.2), encoded by sjj:SPJ_0097.

Biotin metabolism
- BIOT + ATP → Biotinyl-5-AMP + PPi in the cytosol. Biotin:CoA ligase (AMP-forming) (EC 6.2.1.11, 6.3.4.10, 6.3.4.11), encoded by sgw:D7D53_06690 or wci:WS105_0555.
- Apo-[carboxylase] + Biotinyl-5-AMP ⇌ Holo-[carboxylase] + AMP + 2 H+ in the cytosol. Biotinyl-5'-AMP:apo-[carboxylase] ligase (AMP-forming) (EC 6.3.4.10, 6.3.4.11, 6.3.4.15), encoded by sgw:D7D53_06690 or wci:WS105_0555.

N-Glycan biosynthesis
- GDP-mannose + Dolichyl phosphate + H+ ⇌ Dolichyl phosphate D-mannose + GDP in the cytosol. GDPmannose:dolichyl-phosphate O-beta-D-mannosyltransferase (EC 2.4.1.83), encoded by mag:amb1082 or teu:TEU_03795.

Retinol metabolism
- Retinol + NAD ⇌ Retinal + NADH + H+ in the cytosol. Retinol Dehydrogenase (EC 1.1.1.1, 1.1.1.105), encoded by dwd:DSCW_16050 or std:SPPN_10495 or ste:STER_0949 or snb:SP670_0357.

Steroid hormone biosynthesis
- Estrone 3-sulfate + H2O → Estrone + Sulfate + H+ in the cytosol. Estrone 3-sulfate sulfohydrolase (EC 3.1.6.1, 3.1.6.2), encoded by vir:X953_15095.

Fatty Acid Degradation
- Crotonyl-CoA + H2O ⇌ (S)-3-Hydroxybutyryl-CoA in the cytosol. Probable Enoyl-Coa Hydratase/Isomerase (EC 4.2.1.-, 4.2.1.17, 4.2.1.55), encoded by dex:HWD60_13890.
- 1-Alcohol + NAD ⇌ NADH + H+ + RCHO in the cytosol. primary_alcohol:NAD+ oxidoreductase (EC 1.1.1.1, 1.1.1.71), encoded by std:SPPN_10495 or sor:SOR_0187 or ste:STER_0949 or snb:SP670_0357.

beta-Alanine metabolism
- 3-Hydroxypropanoyl-CoA ⇌ Acrylyl-CoA + H2O in the cytosol. 3-Hydroxypropionyl-CoA hydro-lyase (EC 4.2.1.116, 4.2.1.17), encoded by dex:HWD60_13890.

unsaturated, even numbered fatty acid beta-oxidation
- 3-Hydroxybutanoyl-CoA ⇌ H2O + Crotonyl-CoA in the cytosol. Atech2 (EC 4.2.1.119, 4.2.1.17, 4.2.1.55), encoded by dex:HWD60_13890.

Tyrosine metabolism
- 3,4-Dihydroxymandelaldehyde + NADH + H+ ⇌ 3,4-Dihydroxyphenylethyleneglycol + NAD in the cytosol. 3,4-Dihydroxyphenylglycolaldehyde Reductase (EC 1.1.1.1), encoded by std:SPPN_10495 or sor:SOR_0187 or ste:STER_0949 or snb:SP670_0357.
- H2O + L-Tyrosine → Phenol + NH3 + Pyruvate in the cytosol. L-Tyrosine Phenol-Lyase (Deaminating; Pyruvate-Forming) (EC 4.1.99.2), no gene assigned.

lactose degradation II
- 3-Ketolactose + H2O ⇌ 3-Keto-beta-D-galactose + beta-D-Glucose in the cytosol. 3-Ketolactose Hydrolase (EC 3.2.1.23), encoded by sgw:D7D53_05520 or smb:smi_1534.

Aminoacyl-tRNA biosynthesis
- Glu-tRNA(Gln) + H2O + ATP + L-Glutamine ⇌ Gln-tRNA(Gln) + ADP + Phosphate + L-Glutamate + H+ in the cytosol. Glu-Trna(Gln):L-Glutamine Amido-Ligase(Adp-Forming) (EC 6.3.5.7), encoded by ert:EUR_22340 or snv:SPNINV200_03970 or ere:EUBREC_1168 or smb:smi_1666 or era:ERE_19120 or sgw:D7D53_00930.
- Asn-tRNA(Asn) + ADP + Phosphate + L-Glutamate + 2 H+ ⇌ Asp-tRNA(Asn) + H2O + ATP + L-Glutamine in the cytosol. Asp-tRNA(Asn):L-glutamine amido-ligase (ADP-forming) (EC 6.3.5.6), encoded by ert:EUR_22340 or snv:SPNINV200_03970 or ere:EUBREC_1168 or smb:smi_1666 or era:ERE_19120 or sgw:D7D53_00930.

Biosynthesis of vancomycin group antibiotics
- (S)-4-Hydroxymandelate + FMN ⇌ 4-Hydroxybenzoylformate + FMNH2 in the cytosol. rxn04482, encoded by noe:CLI64_13360.

Synthesis and degradation of ketone bodies
- Acetoacetyl-CoA + H2O + Acetyl-CoA → CoA + H+ + HMG-CoA in the cytosol. Hydroxymethylglutaryl Coa Synthase, Mitochondrial (EC 2.3.3.10, 4.1.3.5), encoded by spn:SP_1727.

Biosynthesis of unsaturated fatty acids
- 3-Oxostearoyl-CoA + NADPH + H+ ⇌ 3-Hydroxystearoyl-CoA + NADP in the cytosol. rxn07573 (EC 1.1.1.-), encoded by smb:smi_1680 or spx:SPG_0723.

Citrate cycle (TCA cycle)
- L-Malate ⇌ H2O + Fumarate in the cytosol. Fumarate Hydratase (EC 4.2.1.2), encoded by ccv:CCV52592_0433.

Cyanoamino acid metabolism
- H2O + (R)-Prunasin ⇌ Mandelonitrile + ALPHA-D-GLUCOSE in the cytosol. (R)-Prunasin beta-D-glucohydrolase (EC 3.2.1.118), encoded by noa:BKM31_32915.
- (R)-Prunasin + ALPHA-D-GLUCOSE ⇌ (R)-Amygdalin + H2O in the cytosol. amygdalin beta-glucosidase (EC 3.2.1.117), encoded by noa:BKM31_32915.

Phenylpropanoid biosynthesis
- beta-D-Glucosyl-2-coumarinate + H2O ⇌ 2-Coumarinate + beta-D-Glucose in the cytosol. Beta-D-Glucosyl-2-Coumarinate Glucohydrolase (EC 3.2.1.21), encoded by noa:BKM31_32915.
- 5-Hydroxyferuloyl-CoA + S-Adenosyl-L-methionine ⇌ Sinapoyl-CoA + S-Adenosyl-homocysteine + H+ in the cytosol. S-Adenosyl-L-Methionine:Caffeoyl-Coa 3-O-Methyltransferase (EC 2.1.1.104), encoded by bce:BC4378.

superpathway of cytosolic glycolysis (plants), pyruvate dehydrogenase and TCA cycle
- NAD + CoA + 2-Oxoglutarate ⇌ Succinyl-CoA + NADH + CO2 in the cytosol. 2-Oxoglutarate dehydrogenase complex (EC 1.2.1.M9, 1.2.4.2, 1.8.1.4), encoded by strn:SNAG_0996.

Penicillin and cephalosporin biosynthesis
- Cephalosporin C + H2O ⇌ Deacetylcephalosporin C + Acetate + H+ in the cytosol. Cephalosporin-C acetylhdrolase (EC 3.1.1.41), encoded by stv:V470_02440.

Butirosin and neomycin biosynthesis
- NADPH + FMN + H+ ⇌ NADP + FMNH2 in the cytosol. FMN reductase (EC 1.5.1.-, 1.5.1.29, 1.5.1.38), encoded by pnp:IJ22_29990.
- NAD + FMNH2 ⇌ NADH + FMN + H+ in the cytosol. FMNH2:NAD+ oxidoreductase (EC 1.5.1.-, 1.5.1.29, 1.5.1.39), encoded by lpw:LpgJCM5343_16820 or lga:LGAS_1750 or lpw:LpgJCM5343_16810.

Biosynthesis of ansamycins
- Aminofructose 6-phosphate + ribose-5-phosphate ⇌ Iminoerythrose 4-phosphate + Sedoheptulose7-phosphate in the cytosol. 1-deoxy-1-imino-D-erythrose 4-phosphate synthase (EC 2.2.1.1), encoded by sgw:D7D53_08275 or apv:Apar_0129.

glycerol degradation V
- Glycerone + Phosphoenolpyruvate → Pyruvate + Glycerone-phosphate in the cytosol. Phosphoenolpyruvate:glycerone phosphotransferase (EC 2.7.1.121), encoded by cai:Caci_1098 or mpro:BJP34_00205.

Lipoic acid metabolism
- (R)-Lipoic acid + ATP → PPi + Lipoyl-AMP in the cytosol. ATP:lipoate adenylyltransferase (EC 2.7.7.63), encoded by sgw:D7D53_04185.
- Lipoyl-AMP + Apoprotein ⇌ Protein N6-(lipoyl)lysine + AMP + 2 H+ in the cytosol. rxn07585 (EC 2.7.7.63), encoded by sgw:D7D53_04185.

rubber biosynthesis
- Isopentenyldiphosphate + Farnesyldiphosphate → trans,trans,cis-Geranylgeranyl diphosphate + PPi + H+ in the cytosol. Farnesyl Diphosphate:Isopentenyl Diphosphate Farnesyl Cistransferase (EC 2.5.1.-), no gene assigned.

Toluene degradation
- p-Hydroxybenzaldehyde + H2O + NADP → NADPH + 2 H+ + 4-Hydroxybenzoate in the cytosol. 4-Hydroxybenzaldehyde:NADP+ oxidoreductase (EC 1.2.1.7), no gene assigned.

poly(ribitol phosphate) wall teichoic acid biosynthesis I (B. subtilis)
- Undecaprenyl diphospho N-acetyl-glucosamine + UDP-N-acetyl-D-mannosamine → N-Acetyl-beta-D-mannosaminyl-1,4-N-acetyl-D- glucosaminyldiphosphoundecaprenol + UDP in the cytosol. Udp-N-Acetyl-D-Mannosamine:N-Acetyl-Beta-D-Glucosaminyldiphosphoundecaprenol Beta-1,4-N-Acetylmannosaminyltransferase (EC 2.4.1.187), no gene assigned.

anaerobic aromatic compound degradation (Thauera aromatica)
- Phosphate + Phenol → H2O + Phenylphosphate in the cytosol. phenol kinase, no gene assigned.

iron reduction and absorption
- 2 Fe2+ [extracellular] → 2 Fe2+ [cytosol]. RXN-9458.ce, no gene assigned.

enterobacterial common antigen biosynthesis
- UDP-N-acetylglucosamine + Undecaprenylphosphate → UMP + Undecaprenyl diphospho N-acetyl-glucosamine in the cytosol. Udp-N-Acetyl-D-Glucosamine:Undecaprenyl-Phosphate N-Acetyl-D-Glucosamine Phosphotransferase (EC 2.7.8.33), no gene assigned.

L-lysine biosynthesis I
- Pyruvate + L-Aspartate4-semialdehyde → 2 H2O + H+ + Dihydrodipicolinate in the cytosol. Dihydrodipicolinic Acid Synthase (EC 4.2.1.52), no gene assigned.

C4 photosynthetic carbon assimilation cycle, NAD-ME type
- L-Alanine [extracellular] → L-Alanine [cytosol]. L-alanine transport via diffusion (extracellular to periplasm), no gene assigned.